One subsystem of 53345.74 (emmamglass/PATHGENN), a genome-scale metabolic model of Enterococcus durans: 7 reactions and 5 genes.
The model file names no subsystems; reactions are grouped by the subsystem or pathway that their identifiers have in BiGG, VMH, KEGG or MetaCyc, so a group may be only a fragment of its pathway.
Identifiers like edu:LIU_04025 are KEGG genes, often of other species, which seem to stand in for this genome's matching genes.

reaction | equation | compartment | EC | gene rule | PMID
rxn03706 | 4-Chlorocatechol + O2 -> 5-Chloro-2-hydroxymuconic semialdehyde + H+ | cytosol | 1.13.11.2 | edu:LIU_04025 | -
1,3,4,6-Tetrachloro-1,4-cyclohexadiene chlorohydrolase | 1,3,4,6-Tetrachloro-1,4-cyclohexadiene + H2O <-> H+ + Cl- + 2,4,5-Trichloro-2,5-cyclohexadiene-1-ol | cytosol | 3.8.1.5 | dia:Dtpsy_1592 | -
LINB2-RXN | 2,4,5-Trichloro-2,5-cyclohexadiene-1-ol + H2O <-> 2,5-Dichloro-2,5-cyclohexadiene-1,4-diol + H+ + Cl- | cytosol | 3.8.1.5 | dia:Dtpsy_1592 | -
beta-hexachlorocyclohexane halidohydrolase | beta-BHC + H2O <-> beta-2,3,4,5,6-Pentachlorocyclohexanol + H+ + Cl- | cytosol | 3.8.1.5 | dia:Dtpsy_1592 | -
beta-2,3,4,5,6-Pentachlorocyclohexanol halidohydrolase | H2O + beta-2,3,4,5,6-Pentachlorocyclohexanol <-> beta-2,3,5,6-Tetrachloro-1,4-cyclohexanediol + H+ + Cl- | cytosol | 3.8.1.5 | dia:Dtpsy_1592 | -
Chloroacetic acid halidohydrolase | Chloroacetic acid + H2O <-> Glycolate + H+ + Cl- | cytosol | 3.8.1.2, 3.8.1.3 | edu:LIU_00405 or mpz:Marpi_2116 | -
26DICHDIOX-RXN | 2,6-Dichlorohydroquinone + H2O + O2 <-> 2-Chloromaleylacetate + 2 H+ + Cl- | cytosol | 1.13.11.- | pig:EGT29_02090 | -

Genes: edu:LIU_04025, dia:Dtpsy_1592, edu:LIU_00405, mpz:Marpi_2116, pig:EGT29_02090

Subsystem: Chlorocyclohexane and chlorobenzene degradation